Organism: Bos taurus
Category: Metabolite Pathway / Metabolic
Propagated by homology from SMP0021975

Summary:
A triglyceride (TG, triacylglycerol, TAG, or triacylglyceride) is an ester derived from glycerol and three fatty acids. Triglycerides are the main constituents of body fat in humans and other animals, as well as vegetable fat. They are also present in the blood to enable the bidirectional transference of adipose fat and blood glucose from the liver, and are a major component of human skin oils. (Wikipedia) De novo biosynthesis of triglycerides is also known as the phosphatidic acid pathway, and it is mainly associated with the liver and adipose tissue. All membrane-localized enzymes are coloured dark green in the image. First, dihydroxyacetone phosphate (or glycerone phosphate) from glycolysis is used by the cytosolic enzyme glycerol-3-phosphate dehydrogenase [NAD(+)] to synthesize sn-glycerol 3-phosphate. Second, the mitochondrial outer membrane enzyme glycerol-3-phosphate acyltransferase esterifies an acyl-group to the sn-1 position of sn-glycerol 3-phosphate to form 1-acyl-sn-glycerol 3-phosphate (lysophosphatidic acid or LPA). The next three steps are localized to the endoplasmic reticulum membrane. The enzyme 1-acyl-sn-glycerol-3-phosphate acyltransferase converts LPA into phosphatidic acid (1,2-diacyl-sn-glycerol 3-phosphate) by esterifying an acyl-group to the sn-2 position of the glycerol backbone. Next, magnesium-dependent phosphatidate phosphatase catalyzes the conversion of phosphatidic acid into diacylglycerol. Last, the enzyme diacylglycerol O-acyltransferase synthesizes triacylglycerol from diacylglycerol and a fatty acyl-CoA.

Reactions among these elements:
1. Dihydroxyacetone phosphate + NADH => Glycerol 3-phosphate + NAD; enzyme: Glycerol-3-phosphate dehydrogenase [NAD(+)], cytoplasmic (GPD1)
2. cis-Vaccenoyl-CoA + Glycerol 3-phosphate => Coenzyme A + LysoPA(18:1(11Z)/0:0); enzyme: Glycerol-3-phosphate acyltransferase (GNPAT), glycerol-3-phosphate acyltransferase
3. LysoPA(18:1(11Z)/0:0) + Docosadienoyl-CoA => Coenzyme A + PA(18:1(11Z)/22:2(13Z,16Z)); enzyme: 1-Acyl-sn-glycerol-3-phosphate acyltransferase (AGPAT1)
4. PA(18:1(11Z)/22:2(13Z,16Z)) + Water => DG(18:1(11Z)/22:2(13Z,16Z)/0:0) + Phosphate; enzyme: Phosphatidate phosphatase
5. DG(18:1(11Z)/22:2(13Z,16Z)/0:0) + cis-Vaccenoyl-CoA => TG(18:1(11Z)/22:2(13Z,16Z)/18:1(11Z)) + Coenzyme A; enzyme: Diacylglycerol O-acyltransferase

Proteins:
Glycerol-3-phosphate dehydrogenase [NAD(+)], cytoplasmic (GPD1, Q5EA88)

Metabolites:
cis-Vaccenoyl-CoA; Coenzyme A; DG(18:1(11Z)/22:2(13Z,16Z)/0:0); Dihydroxyacetone phosphate; Docosadienoyl-CoA; Glycerol 3-phosphate; Hydrogen Ion; LysoPA(18:1(11Z)/0:0); NAD; NADH; PA(18:1(11Z)/22:2(13Z,16Z)); Phosphate; TG(18:1(11Z)/22:2(13Z,16Z)/18:1(11Z)); Water

References:
PMID 16305752, PMID 16276094, PMID 11860120, PMID 19393038, PMID 11827942, PMID 12077321

Pathway: De Novo Triacylglycerol Biosynthesis TG(18:1(11Z)/22:2(13Z,16Z)/18:1(11Z)) (SMP0154880)